sc_annotated_hierarchical (weilandtd/flux-transfomer): Glutamate metabolism
Organism: an organism or community that the file does not name
6 reactions.
The model file names no subsystems; reactions are grouped by the subsystem or pathway that their identifiers have in BiGG, VMH, KEGG or MetaCyc, so a group may be only a fragment of its pathway.

1. Chitin synthase (CHTNS_c)
   UDP-N-acetyl-alpha-D-glucosamine → chitin + H+ + UDP  (cytosol)

2. Glutamine synthetase (GLNS_c), EC 6.3.1.2
   ATP + L-glutamate + ammonium → ADP + L-glutamine + H+ + phosphate  (cytosol)

3. Glutamate synthase  NADH2 (GLUSx_c), EC 1.4.1.14
   2-oxoglutarate + L-glutamine + H+ + NADH → 2 L-glutamate + NAD  (cytosol)

4. Glutamate Decarboxylase (GLUDC_c), EC 4.1.1.15
   L-glutamate + H+ → gamma-aminobutyrate + CO2  (cytosol)

5. Glutamate dehydrogenase  NAD (GLUDxi_c), EC 1.4.1.2, 1.4.1.3, 1.4.1.4
   L-glutamate + H2O + NAD → 2-oxoglutarate + H+ + NADH + ammonium  (cytosol)

6. Glutamate dehydrogenase (NADP) (GLUDy_c), EC 1.4.1.13, 1.4.1.3, 1.4.1.4
   2-oxoglutarate + H+ + NADPH + ammonium → L-glutamate + H2O + NADP(+)  (cytosol)